One subsystem of Path2Models BMID000000142037, a genome-scale metabolic model of Clostridium botulinum (strain ATCC 19397 / Type A): 3 reactions and 2 genes.
The model assigns no subsystems; reactions are grouped by the KEGG pathway of their KEGG reaction, so a group may be only a fragment of its pathway. Arrows are two-way because the pipeline did not curate directions.

1. 2,3-dihydro-2,3-dihydroxybenzoate:NAD+ oxidoreductase, EC 1.3.1.28
   H(+) + NADH(2-) + 2,3-dihydroxybenzoate ⇌ 2,3-dihydroxy-2,3-dihydrobenzoate + NAD(+)  (intracellular)
   Genes: MetaCyc_GH1E_529_MONOMER

2. Isochorismate pyruvate-hydrolase, EC 3.3.2.1
   H2O + isochorismate(2-) ⇌ 2,3-dihydroxy-2,3-dihydrobenzoate + pyruvate  (intracellular)
   Genes: MetaCyc_GH1E_970_MONOMER

3. chorismate hydroxymutase, EC 5.4.4.2, 5.4.99.6
   chorismate(2-) ⇌ isochorismate(2-)  (intracellular)

Subsystem: Biosynthesis of siderophore group nonribosomal peptides